Lactobacillus crispatus strain UMNLC21 (Tjmoutinho/Lactobacillus): Retinol metabolism
Organism: Lactobacillus crispatus
4 reactions and 2 genes.
The model file names no subsystems; reactions are grouped by the subsystem or pathway that their identifiers have in BiGG, VMH, KEGG or MetaCyc, so a group may be only a fragment of its pathway.

- Palmitoyl-CoA + Retinol <=> CoA + Retinol palmitate in the cytosol. Palmitoyl-CoA:retinol O-acyltransferase (EC 2.3.1.76), encoded by 47770__SBML_DOTUSBML_DOT__peg_._964.
- Retinol + Acyl-CoA <=> CoA + H+ + Retinyl ester in the cytosol. Acyl-CoA:retinol O-acyltransferase (EC 2.3.1.76), encoded by 47770__SBML_DOTUSBML_DOT__peg_._964.
- NAD + Retinol <=> NADH + H+ + Retinal in the cytosol. Retinol:NAD+ oxidoreductase (EC 1.1.1.1, 1.1.1.105), encoded by 47770__SBML_DOTUSBML_DOT__peg_._861.
- Palmitoyl-CoA + 11-cis-Retinol <=> CoA + 11-cis-Retinyl palmitate in the cytosol. Palmitoyl-CoA:retinol O-acyltransferase (EC 2.3.1.76), encoded by 47770__SBML_DOTUSBML_DOT__peg_._964.

Genes: 47770__SBML_DOTUSBML_DOT__peg_._964, 47770__SBML_DOTUSBML_DOT__peg_._861